Valine, leucine, and isoleucine metabolism in Bacillus flexus KLBMP 4941
Subsystem of EMBL GEMs Bacillus flexus KLBMP 4941, a genome-scale metabolic model of Bacillus flexus KLBMP 4941. It holds 19 reactions and 14 genes.
The model file names no subsystems; reactions are grouped by the subsystem or pathway that their identifiers have in BiGG, VMH, KEGG or MetaCyc, so a group may be only a fragment of its pathway.

1. 3-hydroxyisobutyryl-CoA hydrolase, EC 3.1.2.4
   H2O + (S)-3-Hydroxyisobutyryl-CoA => CoA + H+ + 3-Hydroxy-2-methylpropanoate  (cytosol)

2. Acetolactate synthase, EC 2.2.1.6
   H+ + 2 Pyruvate => (S)-2-Acetolactate + CO2  (cytosol)
   Genes: WP_078989218.1 and WP_078989219.1

3. Ketol-acid reductoisomerase (2,3-dihydroxy-3-methylbutanoate), EC 1.1.1.86
   (R)-2,3-Dihydroxy-3-methylbutanoate + NADP+ <=> (S)-2-Acetolactate + H+ + NADPH  (cytosol)
   Genes: ilvC

4. Acyl CoA dehydrogenase  isobutyryl CoA, EC 1.3.99.2
   O2 + 2 Isobutyryl-CoA => 2 H2O + 2 2-Methylprop-2-enoyl-CoA  (cytosol)
   Genes: WP_078989120.1 or WP_078989264.1 or WP_078989618.1

5. Dihydroxy-acid dehydratase (2,3-dihydroxy-3-methylbutanoate), EC 4.2.1.9
   (R)-2,3-Dihydroxy-3-methylbutanoate => 3-Methyl-2-oxobutanoate + H2O  (cytosol)
   Genes: WP_025911088.1

6. 2-isopropylmalate synthase, EC 2.3.3.13
   3-Methyl-2-oxobutanoate + Acetyl-CoA + H2O => 3-Carboxy-3-hydroxy-4-methylpentanoate + CoA + H+  (cytosol)
   Genes: LZP85_RS16265

7. 2-isopropylmalate hydratase, EC 4.2.1.33
   2-Isopropylmaleate + H2O <=> 3-Carboxy-3-hydroxy-4-methylpentanoate  (cytosol)
   Genes: WP_025908565.1 and leuC

8. Valine dehydrogenase, EC 1.4.1.23, 1.4.1.9
   H2O + NAD+ + L-Valine <=> 3-Methyl-2-oxobutanoate + H+ + NADH + Ammonium  (cytosol)
   Genes: bcd

9. Valine transaminase, EC 2.6.1.6
   2-Oxoglutarate + L-Valine <=> 3-Methyl-2-oxobutanoate + L-Glutamate  (cytosol)
   Genes: WP_025911093.1

10. Isoleucine transaminase, EC 2.6.1.42
   2-Oxoglutarate + L-Isoleucine <=> (S)-3-Methyl-2-oxopentanoate + L-Glutamate  (cytosol)
   Genes: WP_025911093.1

11. Leucine transaminase, EC 2.6.1.67
   2-Oxoglutarate + L-Leucine <=> 4-Methyl-2-oxopentanoate + L-Glutamate  (cytosol)
   Genes: WP_025911093.1

12. L leucine dehydrogenase, EC 1.4.1.9
   H2O + L-Leucine + NAD+ <=> 4-Methyl-2-oxopentanoate + H+ + NADH + Ammonium  (cytosol)
   Genes: bcd

13. 3-isopropylmalate dehydrogenase, EC 1.1.1.85
   3-Carboxy-2-hydroxy-4-methylpentanoate + NAD+ => 3-Carboxy-4-methyl-2-oxopentanoate + H+ + NADH  (cytosol)
   Genes: WP_078989220.1

14. 2-Oxo-4-methyl-3-carboxypentanoate decarboxylation, EC 1.1.1.85
   3-Carboxy-4-methyl-2-oxopentanoate + H+ => 4-Methyl-2-oxopentanoate + CO2  (cytosol)
   Genes: none (spontaneous)

15. 3-isopropylmalate dehydratase, EC 4.2.1.33
   3-Carboxy-2-hydroxy-4-methylpentanoate <=> 2-Isopropylmaleate + H2O  (cytosol)
   Genes: WP_025908565.1 and leuC

16. L-threonine deaminase, EC 4.3.1.19
   L-Threonine => 2-Oxobutanoate + Ammonium  (cytosol)
   Genes: WP_025908503.1

17. 2-aceto-2-hydroxybutanoate synthase, EC 2.2.1.6
   2-Oxobutanoate + H+ + Pyruvate => (S)-2-Aceto-2-hydroxybutanoate + CO2  (cytosol)
   Genes: WP_078989218.1 and WP_078989219.1

18. Ketol-acid reductoisomerase (2-Acetolactate), EC 1.1.1.86
   (S)-2-Aceto-2-hydroxybutanoate + H+ + NADPH <=> (R)-2,3-Dihydroxy-3-methylpentanoate + NADP+  (cytosol)
   Genes: ilvC

19. Dihydroxy-acid dehydratase (2,3-dihydroxy-3-methylpentanoate), EC 4.2.1.9
   (R)-2,3-Dihydroxy-3-methylpentanoate => (S)-3-Methyl-2-oxopentanoate + H2O  (cytosol)
   Genes: WP_025911088.1